Recon (CompBtBs/COBRAxy): Vitamin B2 metabolism
Organism: an organism or community that the file does not name
9 reactions and 10 genes.

reaction | equation | compartment | EC | gene rule | PMID
FADDP: FAD Diphosphatase | H2O + FAD → 2 H+ + Flavin Mononucleotide + AMP | cytosol | 3.6.1.9 | G_5167__46__1 [ENPP1] or G_5169__46__1 [ENPP3] | 1315502
ACP1_FMN_: Acid Phosphatase (FMN) | H2O + Flavin Mononucleotide → Orthophosphate + Riboflavin | cytosol | 3.1.3.2 | G_52__46__1 [ACP1] or G_52__46__1 [ACP1] or G_52__46__1 [ACP1] or G_55__46__1 [ACP3] or G_51205__46__1 [ACP6] or G_54__46__1 [ACP5] | 8522318
RBFK: Riboflavin Kinase | ATP + Riboflavin → H+ + ADP + Flavin Mononucleotide | cytosol | 2.7.1.26 | G_55312__46__1 [RFK] | -
FMNAT: FMN Adenylyltransferase | H+ + ATP + Flavin Mononucleotide → Diphosphate + FAD | cytosol | 2.7.7.2 | G_80308__46__1 [FLAD1] or G_80308__46__1 [FLAD1] | 16643857, 17049878
RE3347C | H+ + NADH + FAD → NAD+ + FADH2 | cytosol | 1.5.1.29 | - | 10620517
FADDPle: FAD Diphosphatase | H2O + FAD → 2 H+ + AMP + Flavin Mononucleotide | extracellular space | 3.6.1.18, 3.6.1.9 | G_5167__46__1 [ENPP1] | -
FERO: Ferroxidase | Oxygen + 4 H+ + 4 Iron (Fe2+) → 2 H2O + 4 Iron (Fe3+) | cytosol | 1.16.3.1 | G_9843__46__1 [HEPH] | -
NTD5_a: 5-Nucleotidase (dTMP) | H2O + Nicotinamide Ribotide → Orthophosphate + N-Ribosylnicotinamide | cytosol | 3.1.3.35, 3.1.3.5, 3.1.3.89 | - | 21749716
HMR_6511: FADH2:NADP+ Oxidoreductase | H+ + NADPH + FAD → NADP+ + FADH2 | cytosol | 1.5.1.30 | G_645__46__1 [BLVRB] | 10620517

Genes: G_52__46__1, G_55__46__1, G_51205__46__1, G_54__46__1, G_5167__46__1, G_5169__46__1, G_9843__46__1, G_80308__46__1, G_55312__46__1, G_645__46__1